One subsystem of Path2Models BMID000000142492, a genome-scale metabolic model of Mycobacterium smegmatis (strain ATCC 700084 / mc(2)155): 3 reactions and 6 genes.
The model assigns no subsystems; reactions are grouped by the KEGG pathway of their KEGG reaction, so a group may be only a fragment of its pathway. Arrows are two-way because the pipeline did not curate directions.

reaction | equation | compartment | EC | gene rule | PMID
4-(2-Aminoethyl)-1,2-benzenediol:oxygen oxidoreductase(deaminating)(flavin-containing) | H2O + dopamine + dioxygen ⇌ 3,4-dihydroxyphenylacetaldehyde + NH4(+) + hydrogen peroxide | intracellular | 1.4.3.21, 1.4.3.4, 1.4.3.6, 1.4.9.2 | MSMEI_1990 or MSMEI_2467 or MSMEI_3757 | -
L-Tyrosine:oxygen oxidoreductase (deaminating) | H(+) + H2O + dioxygen + L-tyrosine zwitterion ⇌ H(+) + NH4(+) + 3-(4-hydroxyphenyl)pyruvate + hydrogen peroxide | intracellular | 1.4.3.2 | MSMEI_1455 or MSMEI_3124 or MSMEI_6185 | -
L-tyrosine:2-oxoglutarate aminotransferase | 2-oxoglutarate + L-tyrosine zwitterion ⇌ 3-(4-hydroxyphenyl)pyruvate + L-glutamate | intracellular | 2.6.1.1, 2.6.1.5, 2.6.1.57, 2.6.1.9 | MSMEI_1455 or MSMEI_3124 or MSMEI_6185 | -

Subsystem: Isoquinoline alkaloid biosynthesis